One subsystem of mh1_transposed_filled_constrained (YahyaFarooqi/AntiGEM), a genome-scale metabolic model of Bacillus subtilis subsp. subtilis str. 168: 7 reactions and 9 genes.
The model file names no subsystems; reactions are grouped by the subsystem or pathway that their identifiers have in BiGG, VMH, KEGG or MetaCyc, so a group may be only a fragment of its pathway.

1. B-ketoacyl synthetase (Iso-C14:0), EC 2.3.1.41
   14 H+ + Isobutyryl-CoA + 5 Malonyl CoA + 10 NADPH → 5 CO2 + 6 CoA + Fatty acid (Iso-C14:0) + 4 H2O + 10 NADP+  (cytosol)
   Genes: (fabD and fabF and fabG and fabHA and fabI and ycsD) or (fabD and fabF and fabG and fabHB and fabL and fabZ)

2. B-ketoacyl synthetase (octadecanoate), EC 2.3.1.41
   Acetyl-CoA + 23 H+ + 8 Malonyl CoA + 16 NADPH → 8 CO2 + 9 CoA + 7 H2O + 16 NADP+ + Octadecanoate (n-C18:0)  (cytosol)
   Genes: (fabD and fabF and fabG and fabHA and fabI and ycsD) or (fabD and fabF and fabG and fabHB and fabL and fabZ)

3. B-ketoacyl synthetase (Iso-C15:0), EC 2.3.1.41
   14 H+ + Isovaleryl-CoA + 5 Malonyl CoA + 10 NADPH → 5 CO2 + 6 CoA + Fatty acid (Iso-C15:0) + 4 H2O + 10 NADP+  (cytosol)
   Genes: (fabD and fabF and fabG and fabHB and fabL and fabZ) or (fabD and fabF and fabG and fabHA and fabI and ycsD)

4. B-ketoacyl synthetase (Anteiso-C15:0), EC 2.3.1.41
   2-Methylbutanoyl-CoA + 14 H+ + 5 Malonyl CoA + 10 NADPH → 5 CO2 + 6 CoA + Fatty acid (Anteiso-C15:0) + 4 H2O + 10 NADP+  (cytosol)
   Genes: (fabD and fabF and fabG and fabHA and fabI and ycsD) or (fabD and fabF and fabG and fabHB and fabL and fabZ)

5. B-ketoacyl synthetase (Iso-C16:0), EC 2.3.1.41
   17 H+ + Isobutyryl-CoA + 6 Malonyl CoA + 12 NADPH → 6 CO2 + 7 CoA + Fatty acid (iso-C16:0) + 5 H2O + 12 NADP+  (cytosol)
   Genes: (fabD and fabF and fabG and fabHA and fabI and ycsD) or (fabD and fabF and fabG and fabHB and fabL and fabZ)

6. B-ketoacyl synthetase (Iso-C17:0), EC 2.3.1.41
   17 H+ + Isovaleryl-CoA + 6 Malonyl CoA + 12 NADPH → 6 CO2 + 7 CoA + Fatty acid (Iso-C17:0) + 5 H2O + 12 NADP+  (cytosol)
   Genes: (fabD and fabF and fabG and fabHA and fabI and ycsD) or (fabD and fabF and fabG and fabHB and fabL and fabZ)

7. B-ketoacyl synthetase (Anteiso-C17:0), EC 2.3.1.41
   2-Methylbutanoyl-CoA + 17 H+ + 6 Malonyl CoA + 12 NADPH → 6 CO2 + 7 CoA + Fatty acid (Anteiso-C17:0) + 5 H2O + 12 NADP+  (cytosol)
   Genes: (fabD and fabF and fabG and fabI and ycsD) or (fabD and fabF and fabG and fabHB and fabL and fabZ)

Genes: fabD, fabF, fabG, fabHA, fabI, ycsD, fabHB, fabL, fabZ

Subsystem: Fatty acid synthesis